A KEGG organism pathway
Organism: Listeria monocytogenes 08-5578 (serotype 1/2a) (Prokaryotes > Bacteria > Bacilli > Listeria)
Projected from a reference pathway through KEGG orthologs, so not all of it need apply to this organism.

## Reaction sequence 1
1) L-Serine => O-Acetyl-L-serine. L-Serine + Acetyl-CoA <=> O-Acetyl-L-serine + CoA (R00586, EC 2.3.1.30). Catalysed by serine O-acetyltransferase: cysE (LM5578_0280).
2) O-Acetyl-L-serine + Hydrogen sulfide => L-Cysteine. O-Acetyl-L-serine + Hydrogen sulfide <=> L-Cysteine + Acetate (R00897, EC 2.5.1.47). Catalysed by cysteine synthase: cysK (LM5578_2795).

## Further reactions
- 3'-Phosphoadenylyl sulfate => Adenylyl sulfate. 3'-Phosphoadenylyl sulfate + H2O <=> Adenylyl sulfate + Orthophosphate (R00508, EC 3.1.3.7). Catalysed by bifunctional oligoribonuclease and PAP phosphatase NrnA: LM5578_1721.
- O-Succinyl-L-homoserine + Hydrogen sulfide => Succinate + L-Homocysteine. O-Succinyl-L-homoserine + Hydrogen sulfide <=> L-Homocysteine + Succinate (R01288, EC 2.5.1.48). Catalysed by cystathionine gamma-synthase: LM5578_1827.
- L-Homoserine => O-Succinyl-L-homoserine. Succinyl-CoA + L-Homoserine <=> CoA + O-Succinyl-L-homoserine (R01777, EC 2.3.1.46). Catalysed by homoserine O-acetyltransferase/O-succinyltransferase: metX (LM5578_0622).
- Alkanesulfonate => Sulfite. Alkanesulfonate + Reduced FMN + Oxygen <=> Aldehyde + FMN + Sulfite + H2O (R07210, EC 1.14.14.5). Catalysed by FMN reductase: LM5578_2549.
- Methanesulfonic acid => Sulfite. Methanesulfonic acid + Reduced FMN + Oxygen <=> FMN + Sulfite + H2O + Formaldehyde (R10206, EC 1.14.14.34, 1.14.14.5). Catalysed by FMN reductase: LM5578_2549.

The pathway described above: Sulfur metabolism - Listeria monocytogenes 08-5578 (serotype 1/2a)
KEGG pathway lmn00920
Class: Metabolism > Energy metabolism

## Modules complete in this genome
- Cysteine biosynthesis, serine => cysteine (M00021)
